SRR22360822_bin.23 (ParkinsonLab/Chicken_microbiome): L-aspartate biosynthesis
Organism: an organism or community that the file does not name
7 reactions and 1 gene.

reaction | equation | compartment | EC | gene rule | PMID
L-Aspartate:2-oxoglutarate aminotransferase | 2-Oxoglutarate + L-Aspartate <=> L-Glutamate + Oxaloacetate | cytosol | 2.6.1.1 | k141_61894_5162_6283 | -
L-Phenylalanine:2-oxoglutarate aminotransferase | 2-Oxoglutarate + L-Phenylalanine <=> L-Glutamate + Phenylpyruvate | cytosol | 2.6.1.1, 2.6.1.57, 2.6.1.27 | k141_61894_5162_6283 | -
L-Tyrosine:2-oxoglutarate aminotransferase | 2-Oxoglutarate + L-Tyrosine <=> L-Glutamate + p-hydroxyphenylpyruvate | cytosol | 2.6.1.1 | k141_61894_5162_6283 | -
L-Cysteine:2-oxoglutarate aminotransferase | 2-Oxoglutarate + L-Cysteine <=> L-Glutamate + Mercaptopyruvate | cytosol | 2.6.1.1 | k141_61894_5162_6283 | -
L-Cysteate:2-oxoglutarate aminotransferase | 2-Oxoglutarate + L-Cysteate <=> L-Glutamate + 3-Sulfopyruvate | cytosol | 2.6.1.1 | k141_61894_5162_6283 | -
3-Sulfino-L-alanine:2-oxoglutarate aminotransferase | 2-Oxoglutarate + 3-Sulfinoalanine <=> L-Glutamate + 3-Sulfinopyruvate | cytosol | 2.6.1.1 | k141_61894_5162_6283 | -
L-erythro-4-Hydroxyglutamate:2-oxoglutarate aminotransferase | 2-Oxoglutarate + (2S,4R)-2-amino-4-hydroxypentanedioate <=> L-Glutamate + (2R)-2-hydroxy-4-oxopentanedioate | cytosol | 2.6.1.1 | k141_61894_5162_6283 | -